BP (cumbof/muODE): (5Z)-dodecenoate biosynthesis I
Organism: an organism or community that the file does not name
26 reactions and 5 genes.

reaction | equation | compartment | EC | gene rule | PMID
Butyryl-[acyl-carrier protein]:malonyl-CoA C-acyltransferase(decarboxylating, oxoacyl- and enoyl-reducing) | H+ + NADH + But-2-enoyl-[acyl-carrier protein] → NAD + Butyryl-ACP | cytosol | 2.3.1.85, 2.3.1.86 | ABXX02000001_1_355 or ABXX02000003_1_138 or ABXX02000003_1_200 or ABXX02000003_1_322 or ABXX02000005_1_97 | -
butyryl-[acyl-carrier protein]:malonyl-[acyl-carrier-protein] C-acyltransferase (decarboxylating) | H+ + Butyryl-ACP + Malonyl-acyl-carrierprotein- → CO2 + 3-Oxohexanoyl-[acp] + ACP | cytosol | 2.3.1.85, 2.3.1.86 | ABXX02000003_1_138 or ABXX02000003_1_200 or ABXX02000003_1_322 or ABXX02000005_1_97 | -
(3R)-3-Hydroxyhexanoyl-[acyl-carrier-protein]:NADP+ oxidoreductase | NADP + D-3-Hydroxyhexanoyl-[acp] ⇌ H+ + NADPH + 3-Oxohexanoyl-[acp] | cytosol | 2.3.1.85, 2.3.1.86 | ABXX02000001_1_355 or ABXX02000003_1_138 or ABXX02000003_1_200 or ABXX02000003_1_322 or ABXX02000005_1_97 | -
Dodecanoyl-[acyl-carrier protein]:malonyl-CoA C-acyltransferase(decarboxylating, oxoacyl- and enoyl-reducing) | H+ + NADH + (2E)-Dodecenoyl-[acp] → NAD + Dodecanoyl-ACP | cytosol | 2.3.1.85, 2.3.1.86 | ABXX02000001_1_355 or ABXX02000003_1_138 or ABXX02000003_1_200 or ABXX02000003_1_322 or ABXX02000005_1_97 | -
dodecanoyl-[acyl-carrier-protein]:malonyl-[acyl-carrier-protein] C-acyltransferase (decarboxylating) | H+ + Dodecanoyl-ACP + Malonyl-acyl-carrierprotein- → CO2 + 3-oxotetradecanoyl-acp + ACP | cytosol | 2.3.1.85, 2.3.1.86 | ABXX02000003_1_138 or ABXX02000003_1_200 or ABXX02000003_1_322 or ABXX02000005_1_97 | -
(3R)-3-Hydroxytetradecanoyl-[acyl-carrier-protein]:NADP+ oxidoreductase | NADP + HMA ⇌ H+ + NADPH + 3-oxotetradecanoyl-acp | cytosol | 2.3.1.85, 2.3.1.86 | ABXX02000001_1_355 or ABXX02000003_1_138 or ABXX02000003_1_200 or ABXX02000003_1_322 or ABXX02000005_1_97 | -
(3R)-3-Hydroxybutanoyl-[acyl-carrier-protein] hydro-lyase | D-3-Hydroxyhexanoyl-[acp] ⇌ H2O + (2E)-Hexenoyl-[acp] | cytosol | 2.3.1.85, 2.3.1.86 | ABXX02000001_1_355 or ABXX02000003_1_138 or ABXX02000003_1_200 or ABXX02000003_1_322 or ABXX02000005_1_97 | -
Hexanoyl-[acyl-carrier protein]:malonyl-CoA C-acyltransferase(decarboxylating, oxoacyl- and enoyl-reducing) | H+ + NADH + (2E)-Hexenoyl-[acp] → NAD + Hexanoyl-ACP | cytosol | 2.3.1.85, 2.3.1.86 | ABXX02000001_1_355 or ABXX02000003_1_138 or ABXX02000003_1_200 or ABXX02000003_1_322 or ABXX02000005_1_97 | -
hexanoyl-[acyl-carrier protein]:malonyl-[acyl-carrier-protein] C-acyltransferase (decarboxylating) | H+ + Hexanoyl-ACP + Malonyl-acyl-carrierprotein- → CO2 + 3-oxooctanoyl-acp + ACP | cytosol | 2.3.1.85, 2.3.1.86 | ABXX02000003_1_138 or ABXX02000003_1_200 or ABXX02000003_1_322 or ABXX02000005_1_97 | -
(3R)-3-Hydroxyoctanoyl-[acyl-carrier-protein]:NADP+ oxidoreductase | NADP + (R)-3-Hydroxyoctanoyl-[acyl-carrier protein] ⇌ H+ + NADPH + 3-oxooctanoyl-acp | cytosol | 2.3.1.85, 2.3.1.86 | ABXX02000001_1_355 or ABXX02000003_1_138 or ABXX02000003_1_200 or ABXX02000003_1_322 or ABXX02000005_1_97 | -
(3R)-3-Hydroxypalmitoyl-[acyl-carrier-protein] hydro-lyase | R-3-hydroxypalmitoyl-acyl-carrierprotein- ⇌ H2O + (2E)-Hexadecenoyl-[acp] | cytosol | 2.3.1.85, 2.3.1.86 | ABXX02000001_1_355 or ABXX02000003_1_138 or ABXX02000003_1_200 or ABXX02000003_1_322 or ABXX02000005_1_97 | -
Hexadecanoyl-[acyl-carrier protein]:malonyl-CoA C-acyltransferase(decarboxylating, oxoacyl- and enoyl-reducing) | H+ + NADH + (2E)-Hexadecenoyl-[acp] → NAD + hexadecanoyl-acp | cytosol | 2.3.1.85, 2.3.1.86 | ABXX02000001_1_355 or ABXX02000003_1_138 or ABXX02000003_1_200 or ABXX02000003_1_322 or ABXX02000005_1_97 | -
(3R)-3-Hydroxybutanoyl-[acyl-carrier-protein] hydro-lyase | (R)-3-Hydroxyoctanoyl-[acyl-carrier protein] → H2O + (2E)-Octenoyl-[acp] | cytosol | 2.3.1.85, 2.3.1.86 | ABXX02000001_1_355 or ABXX02000003_1_138 or ABXX02000003_1_200 or ABXX02000003_1_322 or ABXX02000005_1_97 | -
Octanoyl-[acyl-carrier protein]:malonyl-CoA C-acyltransferase(decarboxylating, oxoacyl- and enoyl-reducing) | H+ + NADH + (2E)-Octenoyl-[acp] → NAD + Octanoyl-ACP | cytosol | 2.3.1.85, 2.3.1.86 | ABXX02000001_1_355 or ABXX02000003_1_138 or ABXX02000003_1_200 or ABXX02000003_1_322 or ABXX02000005_1_97 | -
Octanoyl-[acyl-carrier protein]:malonyl-[acyl-carrier-protein] C-acyltransferase (decarboxylating) | H+ + Octanoyl-ACP + Malonyl-acyl-carrierprotein- → CO2 + 3-oxodecanoyl-acp + ACP | cytosol | 2.3.1.85, 2.3.1.86 | ABXX02000003_1_138 or ABXX02000003_1_200 or ABXX02000003_1_322 or ABXX02000005_1_97 | -
(3R)-3-Hydroxydecanoyl-[acyl-carrier-protein]:NADP+ oxidoreductase | H+ + NADPH + 3-oxodecanoyl-acp → NADP + (R)-3-Hydroxydecanoyl-[acyl-carrier protein] | cytosol | 2.3.1.85, 2.3.1.86 | ABXX02000001_1_355 or ABXX02000003_1_138 or ABXX02000003_1_200 or ABXX02000003_1_322 or ABXX02000005_1_97 | -
(3R)-3-Hydroxybutanoyl-[acyl-carrier-protein] hydro-lyase | (R)-3-Hydroxydecanoyl-[acyl-carrier protein] ⇌ H2O + (2E)-Decenoyl-[acp] | cytosol | 2.3.1.85, 2.3.1.86 | ABXX02000001_1_355 or ABXX02000003_1_138 or ABXX02000003_1_200 or ABXX02000003_1_322 or ABXX02000005_1_97 | -
Decanoyl-[acyl-carrier protein]:malonyl-CoA C-acyltransferase(decarboxylating, oxoacyl- and enoyl-reducing) | H+ + NADH + (2E)-Decenoyl-[acp] → NAD + Decanoyl-ACP | cytosol | 2.3.1.85, 2.3.1.86 | ABXX02000001_1_355 or ABXX02000003_1_138 or ABXX02000003_1_200 or ABXX02000003_1_322 or ABXX02000005_1_97 | -
Decanoyl-[acyl-carrier protein]:malonyl-[acyl-carrier-protein] C-acyltransferase (decarboxylating) | H+ + Decanoyl-ACP + Malonyl-acyl-carrierprotein- → CO2 + 3-oxododecanoyl-acp + ACP | cytosol | 2.3.1.85, 2.3.1.86 | ABXX02000003_1_138 or ABXX02000003_1_200 or ABXX02000003_1_322 or ABXX02000005_1_97 | -
(3R)-3-Hydroxydodecanoyl-[acyl-carrier-protein]:NADP+ oxidoreductase | NADP + D-3-Hydroxydodecanoyl-[acp] ⇌ H+ + NADPH + 3-oxododecanoyl-acp | cytosol | 2.3.1.85, 2.3.1.86 | ABXX02000001_1_355 or ABXX02000003_1_138 or ABXX02000003_1_200 or ABXX02000003_1_322 or ABXX02000005_1_97 | -
(3R)-3-Hydroxypalmitoyl-[acyl-carrier-protein] hydro-lyase | HMA ⇌ H2O + (2E)-Tetradecenoyl-[acp] | cytosol | 2.3.1.85, 2.3.1.86 | ABXX02000001_1_355 or ABXX02000003_1_138 or ABXX02000003_1_200 or ABXX02000003_1_322 or ABXX02000005_1_97 | -
Tetradecanoyl-[acyl-carrier protein]:malonyl-CoA C-acyltransferase(decarboxylating, oxoacyl- and enoyl-reducing) | H+ + NADH + (2E)-Tetradecenoyl-[acp] → NAD + Myristoyl-ACP | cytosol | 2.3.1.85, 2.3.1.86 | ABXX02000001_1_355 or ABXX02000003_1_138 or ABXX02000003_1_200 or ABXX02000003_1_322 or ABXX02000005_1_97 | -
Tetradecanoyl-[acyl-carrier protein]:malonyl-[acyl-carrier-protein] C-acyltransferase (decarboxylating) | H+ + Myristoyl-ACP + Malonyl-acyl-carrierprotein- → CO2 + 3-oxohexadecanoyl-acp + ACP | cytosol | 2.3.1.85, 2.3.1.86 | ABXX02000003_1_138 or ABXX02000003_1_200 or ABXX02000003_1_322 or ABXX02000005_1_97 | -
(3R)-3-Hydroxypalmitoyl-[acyl-carrier-protein]:NADP+ oxidoreductase | NADP + R-3-hydroxypalmitoyl-acyl-carrierprotein- ⇌ H+ + NADPH + 3-oxohexadecanoyl-acp | cytosol | 2.3.1.85, 2.3.1.86 | ABXX02000001_1_355 or ABXX02000003_1_138 or ABXX02000003_1_200 or ABXX02000003_1_322 or ABXX02000005_1_97 | -
(3R)-3-Hydroxybutanoyl-[acyl-carrier protein]:NADP+ oxidoreductase | NADP + (R)-3-Hydroxybutanoyl-[acyl-carrier protein] ⇌ H+ + NADPH + Acetoacetyl-ACP | cytosol | 2.3.1.85, 2.3.1.86 | ABXX02000001_1_355 or ABXX02000003_1_138 or ABXX02000003_1_200 or ABXX02000003_1_322 or ABXX02000005_1_97 | -
Acyl-[acyl-carrier-protein]:malonyl-[acyl-carrier-protein] C-acyltransferase (decarboxylating) | H+ + Malonyl-acyl-carrierprotein- + Acetyl-ACP → CO2 + Acetoacetyl-ACP + ACP | cytosol | 2.3.1.85, 2.3.1.86 | ABXX02000003_1_138 or ABXX02000003_1_200 or ABXX02000003_1_322 or ABXX02000005_1_97 | -